One subsystem of AGORA2 Campylobacter jejuni subsp jejuni 1336, a genome-scale metabolic model of Campylobacter jejuni subsp jejuni 1336, version 2.01: 3 reactions and 9 genes.

1. 2-dehydro-3-deoxy-6-phosphogalactonate aldolase, EC 4.1.2.21
   2-Dehydro-3-deoxy-D-galactonate 6-phosphate ⇌ Glyceraldehyde 3-phosphate + Pyruvate  (cytosol)
   Genes: WP_002779270.1 or WP_002857609.1 or C1336_RS06415 or WP_032603317.1

2. UTP-Glucose-1-Phosphate Uridylyltransferase, EC 2.7.7.9
   D-Glucose 1-phosphate + H+ + UTP ⇌ Diphosphate + UDPglucose  (cytosol)
   Genes: C1336_RS00675 or WP_002862180.1

3. UDPglucose 4-Epimerase, EC 5.1.3.2
   UDPglucose ⇌ UDP-D-galactose(2-)  (cytosol)
   Genes: WP_002861846.1 or C1336_RS02440 or C1336_RS02395

Subsystem: Galactose metabolism